One subsystem of AGORA2 Escherichia coli M863, a genome-scale metabolic model of Escherichia coli M863, version 2.01: 23 reactions and 47 genes.

1. aspartate kinase, irreversible
   L-aspartate + ATP => 4-Phospho-L-aspartate + ADP  (cytosol)
   Genes: 656420.3.3036.peg or 656420.3.4019.peg or 656420.3.4585.peg

2. aspartate-semialdehyde dehydrogenase, EC 1.2.1.11
   L-Aspartate 4-semialdehyde + NADP+ + phosphate <=> 4-Phospho-L-aspartate + H+ + NADPH  (cytosol)
   Genes: 656420.3.2633_2.peg or 656420.3.823_2.peg
   MetaNetX MNXR832

3. choline dehydrogenase, EC 1.1.1.-, 1.1.1.1
   Choline + NAD+ => betaine aldehyde + H+ + NADH  (cytosol)
   Genes: (WP_001159119.1 or ERJG_RS07580) or (WP_000737371.1 or WP_001058802.1 or ERJG_RS10720 or WP_000645201.1 or WP_001361150.1 or ERJG_RS02530 or ERJG_RS04565 or ERJG_RS08505 or ERJG_RS07485 or WP_032193918.1)
   Rhea 33054; KEGG R08557; MetaNetX MNXR96697

4. betaine-aldehyde dehydrogenase, EC 1.2.1.8
   betaine aldehyde + H2O + NAD+ => glycine betaine + 2 H+ + NADH  (cytosol)
   Genes: ERJG_RS07575
   Rhea 15308; KEGG R02565; MetaNetX MNXR96237

5. betaine-aldehyde dehydrogenase, EC 1.2.1.8
   betaine aldehyde + H2O + NADP+ => glycine betaine + 2 H+ + NADPH  (cytosol)
   Genes: ERJG_RS07575
   Rhea 30070; KEGG R02566; MetaNetX MNXR96238

6. pro-D[c]:oxygen oxidoreductase (deaminating), EC 1.4.3.3
   O2 + D-proline => 1-pyrroline-2-carboxylate + Hydrogen peroxide + H+  (cytosol)
   Genes: WP_001089195.1 or ERJG_RS08245
   MetaNetX MNXR68756

7. homoserine dehydrogenase (NADH), EC 1.1.1.3
   L-homoserine + NAD+ <=> L-Aspartate 4-semialdehyde + H+ + NADH  (cytosol)
   Genes: 656420.3.4019_1.peg or 656420.3.4585_1.peg
   MetaNetX MNXR3044

8. homoserine dehydrogenase (NADPH), EC 1.1.1.3
   L-homoserine + NADP+ <=> L-Aspartate 4-semialdehyde + H+ + NADPH  (cytosol)
   Genes: 656420.3.4019.peg or 656420.3.4585.peg
   MetaNetX MNXR3045

9. homoserine kinase, EC 2.7.1.39
   ATP + L-homoserine => ADP + H+ + O-phosphonato-L-homoserine(2-)  (cytosol)
   Genes: 656420.3.4018_6.peg
   Rhea 13988; KEGG R01771; MetaNetX MNXR100737

10. Threonine Synthase, EC 4.2.3.1
   H2O + O-phosphonato-L-homoserine(2-) => phosphate + L-threonine  (cytosol)
   Genes: 656420.3.4017.peg
   KEGG R01466; MetaNetX MNXR104846

11. Threonine aldolase
   L-threonine => Acetaldehyde + Glycine  (cytosol)
   Genes: 656420.3.1457.peg

12. glycine-cleavage complex, EC 1.4.4.2
   Glycine + H+ + Lipoylprotein => S-Aminomethyldihydrolipoylprotein + CO2  (cytosol)
   Genes: ERJG_RS14045
   MetaNetX MNXR55549

13. glycine cleavage complex, EC 2.1.2.10
   S-Aminomethyldihydrolipoylprotein + 5,6,7,8-Tetrahydrofolate => Dihydrolipolprotein + 5,10-Methylenetetrahydrofolate + Ammonium  (cytosol)
   Genes: (ERJG_RS14040 and ERJG_RS14035) or (WP_001028599.1 or ERJG_RS19110)
   MetaNetX MNXR82977

14. glycine-cleavage complex, EC 1.8.1.4
   Dihydrolipolprotein + NAD+ => H+ + Lipoylprotein + NADH  (cytosol)
   Genes: ERJG_RS05710 or (ERJG_RS14045 and ERJG_RS14040) or (unknown gene and ERJG_RS14040 and unknown gene)
   MetaNetX MNXR2572

15. Glycine Hydroxymethyltransferase, Reversible, EC 2.1.2.1
   L-serine + 5,6,7,8-Tetrahydrofolate <=> Glycine + H2O + 5,10-Methylenetetrahydrofolate  (cytosol)
   Genes: 656420.3.1078.peg
   Rhea 15484; KEGG R00945; MetaNetX MNXR100142

16. glycine C-acetyltransferase, EC 2.3.1.29
   Acetyl-CoA + Glycine <=> L-2-amino-3-oxobutanoic acid + CoA  (cytosol)
   Genes: 656420.3.2194_5.peg or 656420.3.2858_4.peg
   MetaNetX MNXR69171

17. L-threonine dehydrogenase, EC 1.1.1.103
   NAD+ + L-threonine => L-2-amino-3-oxobutanoic acid + H+ + NADH  (cytosol)
   Genes: 656420.3.2857.peg
   MetaNetX MNXR69968

18. L-Threonine Deaminase, EC 4.3.1.19
   L-threonine => 2-Oxobutanoate + Ammonium  (cytosol)
   Genes: 656420.3.2335_2.peg or 656420.3.4733_3.peg
   KEGG R00996; MetaNetX MNXR104714

19. O-carbamoyl-L-serine ammonia-lyase (decarboxylating; pyruvate-forming)
   H2O + H+ + O-Carbamoyl-L-serine <=> CO2 + 2 Ammonium + Pyruvate  (cytosol)
   Genes: WP_000626401.1 or WP_000443201.1

20. 3-Phospho-D-glycerateNAD+ 2-oxidoreductase, EC 1.1.1.95
   3-Phospho-D-glycerate + NAD+ <=> 3-phosphonatooxypyruvate(3-) + H+ + NADH  (cytosol)
   Genes: 656420.3.1984.peg or 656420.3.2110.peg
   MetaNetX MNXR4184

21. Phosphoserine Transaminase, EC 2.6.1.52
   3-phosphonatooxypyruvate(3-) + L-glutamate => 2-Oxoglutarate + O-Phospho-L-serine  (cytosol)
   Genes: 656420.3.1496_2.peg
   Rhea 14332; KEGG R04173; MetaNetX MNXR103225

22. Phosphoserine Phosphatase (L-Serine), EC 3.1.3.3
   H2O + O-Phospho-L-serine => phosphate + L-serine  (cytosol)
   Genes: 656420.3.1087_6.peg or 656420.3.4037_4.peg or 656420.3.626_4.peg
   Rhea 21211; KEGG R00582; MetaNetX MNXR103260

23. d_Serine deaminase, EC 4.3.1.18
   D-serine => Ammonium + Pyruvate  (cytosol)
   Genes: ERJG_RS19890 or WP_000426410.1
   MetaNetX MNXR84189

Genes: 656420.3.2633_2.peg, 656420.3.823_2.peg, 656420.3.3036.peg, 656420.3.4019.peg, 656420.3.4585.peg, ERJG_RS07575, WP_001159119.1, ERJG_RS07580, WP_000737371.1, WP_001058802.1, ERJG_RS10720, WP_000645201.1, WP_001361150.1, ERJG_RS02530, ERJG_RS04565, ERJG_RS08505, ERJG_RS07485, WP_032193918.1, WP_001089195.1, ERJG_RS08245, ERJG_RS14045, ERJG_RS14040, ERJG_RS14035, WP_001028599.1, ERJG_RS19110, ERJG_RS05710, 656420.3.1078.peg, 656420.3.2194_5.peg, 656420.3.2858_4.peg, 656420.3.4019_1.peg, 656420.3.4585_1.peg, 656420.3.4018_6.peg, WP_000626401.1, WP_000443201.1, 656420.3.1984.peg, 656420.3.2110.peg, 656420.3.1496_2.peg, 656420.3.1087_6.peg, 656420.3.4037_4.peg, 656420.3.626_4.peg, ERJG_RS19890, WP_000426410.1, 656420.3.1457.peg, 656420.3.2857.peg, 656420.3.2335_2.peg, 656420.3.4733_3.peg, 656420.3.4017.peg

Subsystem: Glycine, serine, alanine, and threonine metabolism